Benzoate degradation in [Clostridium] sp. 2789STDY5608884 (metagenomic species pangenome msp_0373)
Subsystem of Gut microbiome atlas model msp_0373, a genome-scale metabolic model of [Clostridium] sp. 2789STDY5608884 (metagenomic species pangenome msp_0373). It holds 10 reactions.
The model file names no subsystems; reactions are grouped by the subsystem or pathway that their identifiers have in BiGG, VMH, KEGG or MetaCyc, so a group may be only a fragment of its pathway.

1. 4-Hydroxy-4-carboxymethyl-2-oxoglutarate pyruvate-lyase (rxn00255), EC 4.1.3.17
   4-Carboxy-4-hydroxy-2-oxoadipate → Pyruvate + Oxaloacetate  (cytosol)

2. 4-Hydroxy-4-methyl-2-oxoglutarate pyruvate-lyase (rxn00004), EC 4.1.3.17
   2 Pyruvate → Parapyruvate  (cytosol)

3. 4-hydroxybenzoate,NADH:oxygen oxidoreductase (3-hydroxylating) (rxn00962), EC 1.14.13.2, 1.14.13.33
   NADPH + O2 + H+ + 4-Hydroxybenzoate → H2O + NADP + Protocatechuate  (cytosol)

4. Protocatechuate:oxygen 3,4-oxidoreductase (decyclizing) (rxn01192), EC 1.13.11.3
   O2 + Protocatechuate → 2 H+ + 3-Carboxy-cis,cis-muconate  (cytosol)

5. 2-Carboxy-2,5-dihydro-5-oxofuran-2-acetate lyase (decyclizing) (rxn02369), EC 5.5.1.2
   4-Carboxymuconolactone ⇌ H+ + 3-Carboxy-cis,cis-muconate  (cytosol)

6. (S)-3-Hydroxybutanoyl-CoA:NADP+ oxidoreductase (rxn01452), EC 1.1.1.157
   NADPH + H+ + Acetoacetyl-CoA → NADP + (S)-3-Hydroxybutyryl-CoA  (cytosol)

7. 2-hydroxymuconic semi-aldehyde (rxn01896), EC 3.7.1.9
   H2O + 2-Hydroxymuconic semialdehyde → Formate + H+ + Oxopent-4-enoate  (cytosol)

8. 4-Carboxymuconolactone carboxy-lyase (rxn02483), EC 4.1.1.44
   H+ + 4-Carboxymuconolactone ⇌ CO2 + 3-oxoadipate-enol-lactone  (cytosol)

9. 4-Carboxymethylbut-3-en-4-olide enol-lactonohydrolase (rxn02144), EC 3.1.1.24
   H2O + 3-oxoadipate-enol-lactone → H+ + 3-Oxoadipate  (cytosol)

10. Succinyl-CoA:3-oxoadipate CoA-transferase (rxn02143), EC 2.8.3.6
   Succinyl-CoA + 3-Oxoadipate ⇌ Succinate + 3-Oxoadipyl-CoA  (cytosol)